Phosphatidylethanolamine Biosynthesis PE(22:4(7Z,10Z,13Z,16Z)/22:2(13Z,16Z)) (SMP0150810, PW152479)

Organism: Bos taurus
Category: Metabolite Pathway / Metabolic
Propagated by homology from SMP0015744

Description:
Phosphatidylethanolamines (PE) are a class of phospholipids that incorporate a phosphoric acid headgroup into a diacylglycerol backbone. They are the second most abundant phospholipid in eukaryotic cell membranes, and contrary to phosphatidylcholine, it is concentrated with phosphatidylserine in the cell membrane's inner leaflet. In Homo sapiens, there exist two phosphatidylethanolamine biosynthesis pathways. In the visualization, all enzymes that are dark green in colour are membrane-localized. The first pathway synthesizes phosphatidylethanolamine from ethanolamine via the Kennedy pathway. First, the cytosol-localized enzyme choline/ethanolamine kinase catalyzes the conversion of choline into phosphocholine. Second, choline-phosphate cytidylyltransferase, localized to the endoplasmic reticulum membrane, catalyzes the conversion of phosphocholine to CDP-choline. Last, choline/ethanolaminephosphotransferase catalyzes phosphatidylcholine biosynthesis from CDP-choline. It requires either magnesium or manganese ions as cofactors. Phosphatidylethanolamine is also synthesized from phosphatidylserine at the mitochondrial inner membrane by phosphatidylserine decarboxylase. Phosphatidylserine, itself, is synthesized using a base-exchange reaction with phosphatidylcholine. This reaction is catalyzed by phosphatidylserine synthase which is located in the endoplasmic reticulum membrane.

Proteins:
Ethanolamine-phosphate cytidylyltransferase (PCYT2, Q5EA75)

Metabolites:
Adenosine diphosphate; Adenosine triphosphate; Carbon dioxide; CDP-ethanolamine; Choline; Cytidine monophosphate; Cytidine triphosphate; DG(22:4(7Z,10Z,13Z,16Z)/22:2(13Z,16Z)/0:0); Ethanolamine; Hydrogen Ion; L-Serine; O-Phosphoethanolamine; PC(22:4(7Z,10Z,13Z,16Z)/22:2(13Z,16Z)); PE(22:4(7Z,10Z,13Z,16Z)/22:2(13Z,16Z)); Phosphatidylcholine; PS(22:4(7Z,10Z,13Z,16Z)/22:2(13Z,16Z)); Pyrophosphate

Reactions among these elements:
1. Ethanolamine + Adenosine triphosphate => O-Phosphoethanolamine + Adenosine diphosphate + Hydrogen Ion; catalysed by Choline/ethanolamine kinase
2. Cytidine triphosphate + O-Phosphoethanolamine => Pyrophosphate + CDP-ethanolamine; catalysed by Ethanolamine-phosphate cytidylyltransferase (PCYT2)
3. CDP-ethanolamine + DG(22:4(7Z,10Z,13Z,16Z)/22:2(13Z,16Z)/0:0) => Cytidine monophosphate + PE(22:4(7Z,10Z,13Z,16Z)/22:2(13Z,16Z)); catalysed by Choline/ethanolaminephosphotransferase
4. PC(22:4(7Z,10Z,13Z,16Z)/22:2(13Z,16Z)) + L-Serine => Choline + PS(22:4(7Z,10Z,13Z,16Z)/22:2(13Z,16Z)); catalysed by Phosphatidylserine synthase
5. PS(22:4(7Z,10Z,13Z,16Z)/22:2(13Z,16Z)) => PE(22:4(7Z,10Z,13Z,16Z)/22:2(13Z,16Z)) + Carbon dioxide; catalysed by Phosphatidylserine decarboxylase

References:
PMID 19393038, PMID 16305752, PMID 6859873